One subsystem of output (mishakula-group/BioEMMA_article), a genome-scale metabolic model of an organism or community that the file does not name: 3 reactions and 2 genes.

reaction | equation | compartment | EC | gene rule | PMID
ATP:D-ribose 5-phosphotransferase | ATP + D-Ribose -> H+ + ADP + ribose-5-phosphate | cytosol | 2.7.1.15 | GJPNBCKF_02027 | -
Deoxyribokinase | ATP + Thyminose -> H+ + ADP + deoxyribose-5-phosphate | cytosol | 2.7.1.15 | GJPNBCKF_02027 | -
D-ribose pyranase | Ribose <-> beta-D-Ribofuranose | cytosol | 5.4.99.62 | GJPNBCKF_02031 | -

Genes: GJPNBCKF_02027, GJPNBCKF_02031

Subsystem: ribose phosphorylation